Squalene and cholesterol synthesis in Enterococcus faecalis CH188
Subsystem of AGORA2 Enterococcus faecalis CH188, a genome-scale metabolic model of Enterococcus faecalis CH188, version 2.01. It holds 7 reactions and 15 genes.

- Farnesyl diphosphate <-> alpha-Farnesene + Diphosphate in the cytosol. (2E,6E)-farnesyl-diphosphate diphosphate-lyase(alpha-farnesene-forming), encoded by WP_002380296.1 or EFNG_RS11640.
- 2 H+ + Hydroxymethylglutaryl-CoA + 2 NADH -> CoA + (R)-mevalonate + 2 NAD+ in the cytosol. Hydroxymethylglutaryl CoA reductase (ir) (EC 1.1.1.88), encoded by EFNG_RS10990 or EFNG_RS10995. MetaNetX MNXR14942.
- ATP + (R)-mevalonate -> (R)-5-phosphonatomevalonate(3-) + ADP + H+ in the cytosol. Mevalonate Kinase (ATP) Cytosol, encoded by (EFNG_RS08715 or WP_002363275.1) or (WP_002405412.1 or EFNG_RS10140). MetaNetX MNXR3507.
- (R)-5-phosphonatomevalonate(3-) + ATP -> (R)-5-Diphosphomevalonate + ADP in the cytosol. Phosphomevalonate Kinase, Cytosol, encoded by EFNG_RS08705 or WP_002355777.1. MetaNetX MNXR69766.
- (R)-5-Diphosphomevalonate + ATP -> ADP + CO2 + Isopentenyl diphosphate + phosphate in the cytosol. Diphosphomevalonate Decarboxylase, Cytosol, encoded by WP_002363274.1 or EFNG_RS08710. MetaNetX MNXR68753.
- Isopentenyl diphosphate <-> Dimethylallyl diphosphate in the cytosol. Isopentenyl-Diphosphate D-Isomerase (EC 5.3.3.2), encoded by EFNG_RS08700. Rhea 23287; KEGG R01123; MetaNetX MNXR100796.
- CoA + H+ + Hydroxymethylglutaryl-CoA <-> Acetoacetyl-CoA + Acetyl-CoA + H2O in the cytosol. Hydroxymethylglutaryl CoA synthase (EC 2.3.3.10), encoded by EFNG_RS10985 or WP_002357756.1. MetaNetX MNXR100660.